The Consensus Genome-Scale Metabolic Model of Yeast (hongzhonglu/digital_cell_course): Transport [m, mm]
Organism: Saccharomyces cerevisiae S288C
4 reactions and 2 genes.

reaction | equation | compartment | EC | gene rule | PMID
H+ transport, mitochondrion-mitochondrial membrane | H+ [mitochondrion] ⇌ H+ [mitochondrial membrane] | several | - | - | -
glycerol 3-phosphate transport, mitochondrion-mitochondrial membrane | glycerol 3-phosphate [mitochondrion] ⇌ glycerol 3-phosphate [mitochondrial membrane] | several | - | - | -
phosphate transport, mitochondrion-mitochondrial membrane | phosphate [mitochondrion] ⇌ phosphate [mitochondrial membrane] | several | - | PIC2 [YER053C] or MIR1 [YJR077C] | -
diphosphate transport, mitochondrion-mitochondrial membrane | diphosphate [mitochondrion] ⇌ diphosphate [mitochondrial membrane] | several | - | - | -